D-xylose degradation IV in an organism or community that the file does not name
Subsystem of TRUNC_070 (petemeng/metagenomics-best-practices), a genome-scale metabolic model of an organism or community that the file does not name. It holds 3 reactions and 3 genes.

reaction | equation | compartment | EC | gene rule | PMID
rxn00512_c0: Glycolate:NAD+ oxidoreductase | NAD + Glycolate -> H+ + Glyoxalate + NADH | cytosol | 1.1.1.29 | TRUNC_070__k141_20443_141 | -
rxn01011_c0: D-Glycerate:NAD+ 2-oxidoreductase | NAD + Glycerate <-> H+ + NADH + Hydroxypyruvate | cytosol | 1.1.1.81 | TRUNC_070__k141_17028_12 or TRUNC_070__k141_20443_141 | -
rxn01753_c0: D-Xylonate hydro-lyase | D-Xylonate -> H2O + 2-Dehydro-3-deoxy-D-xylonate | cytosol | 4.2.1.82 | TRUNC_070__k141_20443_144 | -